One subsystem of MGYG000313469.gff (ParkinsonLab/ChickenGIT_modeling), a genome-scale metabolic model of an organism or community that the file does not name: 5 reactions and 2 genes.

- ATP + Nicotinamide ribonucleotide <-> PPi + NAD in the cytosol. ATP:nicotinamide-nucleotide adenylyltransferase (EC 2.7.7.18), no gene assigned.
- H+ + PRPP + Quinolinate -> CO2 + PPi + Nicotinate ribonucleotide in the cytosol. Nicotinate-nucleotide:pyrophosphate phosphoribosyltransferase (carboxylating) (EC 2.4.2.19), encoded by MGYG000313469_93_4429_5238.
- ATP + Nicotinate ribonucleotide <-> PPi + Deamido-NAD in the cytosol. ATP:nicotinamide-nucleotide adenylyltransferase (EC 2.7.7.18), no gene assigned.
- ATP + NH3 + Deamido-NAD -> 2 H+ + AMP + PPi + NAD in the cytosol. deamido-NAD+:ammonia ligase (AMP-forming) (EC 6.3.5.1), encoded by MGYG000313469_1_38528_40435.
- H2O + ATP + Deamido-NAD + L-Glutamine -> 2 H+ + AMP + PPi + NAD + L-Glutamate in the cytosol. Deamido-NAD+:L-glutamine amido-ligase (AMP-forming) (EC 6.3.5.1), encoded by MGYG000313469_1_38528_40435.

Subsystem: NAD biosynthesis from 2-amino-3-carboxymuconate semialdehyde